TCA cycle in Acinetobacter baumannii strain 470.1575
Subsystem of iCN718 strain model 470.1575, a genome-scale metabolic model of Acinetobacter baumannii strain 470.1575. It holds 11 reactions and 17 genes.

1. Citrate synthase, EC 2.3.3.1, 2.3.3.16, 2.3.3.3
   Acetyl-CoA + H2O + Oxaloacetate → Citrate + CoA + H+  (cytosol)
   Genes: ABAYE0773

2. Aconitate hydratase, EC 4.2.1.3
   Citrate ⇌ Isocitrate  (cytosol)
   Genes: ABAYE1432 or ABAYE3228 or ABAYE3791

3. Isocitrate dehydrogenase (NADP), EC 1.1.1.42
   Isocitrate + NADP+ → 2-Oxoglutarate + CO2 + NADPH  (cytosol)
   Genes: ABAYE0980 or ABAYE0982

4. Oxoglutarate dehydrogenase (lipoamide), EC 1.2.4.2
   2-Oxoglutarate + H+ + Lipoamide C8H15NOS2 → CO2 + S Succinyldihydrolipoamide C12H20NO4S2  (cytosol)
   Genes: ABAYE0780

5. Oxoglutarate dehydrogenase (dihydrolipoamide S-succinyltransferase), EC 2.3.1.61
   CoA + S Succinyldihydrolipoamide C12H20NO4S2 → Dihydrolipoamide C8H17NOS2 + Succinyl-CoA  (cytosol)
   Genes: ABAYE0781

6. Succinyl-CoA synthetase (ADP-forming), EC 6.2.1.5
   ATP C10H12N5O13P3 + CoA + Succinate ⇌ ADP C10H12N5O10P2 + Phosphate + Succinyl-CoA  (cytosol)
   Genes: ABAYE0783 and ABAYE0784

7. Succinate dehydrogenase, EC 1.3.5.1
   FAD + Succinate → FADH2 + Fumarate  (cytosol)
   Genes: ABAYE0774 and ABAYE0775 and ABAYE0776 and sdhB

8. Fumarate reductase
   Fumarate + Menaquinol 8 → Menaquinone 8 + Succinate  (cytosol)
   Genes: ABAYE0774 and ABAYE0775 and ABAYE0776 and sdhB

9. Fumarate reductase, EC 1.3.99.1
   2-Demethylmenaquinol 8 + Fumarate → 2-Demethylmenaquinone 8 + Succinate  (cytosol)
   Genes: ABAYE0774 and ABAYE0775 and ABAYE0776 and sdhB

10. Fumarase, EC 4.2.1.2
   Fumarate + H2O ⇌ L-Malate  (cytosol)
   Genes: ABAYE1563 or ABAYE3284

11. Malate dehydrogenase, EC 1.1.1.299, 1.1.1.37
   L-Malate + NAD+ ⇌ H+ + NADH + Oxaloacetate  (cytosol)
   Genes: ABAYE0465